alpha-Linolenic acid metabolism in Sulfolobus tokodaii (strain DSM 16993 / JCM 10545 / NBRC 100140 / 7)
Subsystem of Path2Models BMID000000141386, a genome-scale metabolic model of Sulfolobus tokodaii (strain DSM 16993 / JCM 10545 / NBRC 100140 / 7). It holds 3 reactions and 2 genes.
The model assigns no subsystems; reactions are grouped by the KEGG pathway of their KEGG reaction, so a group may be only a fragment of its pathway. Arrows are two-way because the pipeline did not curate directions.

- CoA + OPC4-3-ketoacyl-CoA ⇌ acetyl-CoA(4-) + jasmonoyl-CoA in the intracellular. R07899 (EC 2.3.1.16), encoded by STK_RS00505 [ST0096] or STK_RS07570 [ST1350]. KEGG R07899.
- CoA + OPC6-3-ketoacyl-CoA ⇌ acetyl-CoA(4-) + OPC4-CoA in the intracellular. R07895 (EC 2.3.1.16), encoded by STK_RS00505 [ST0096] or STK_RS07570 [ST1350]. KEGG R07895.
- CoA + OPC8-3-ketoacyl-CoA ⇌ acetyl-CoA(4-) + OPC6-CoA in the intracellular. R07891 (EC 2.3.1.16), encoded by STK_RS00505 [ST0096] or STK_RS07570 [ST1350]. KEGG R07891.

Genes: STK_RS00505, STK_RS07570